Phenylalanine metabolism in [Clostridium] symbiosum
Subsystem of 1512.0 (lanl/friendlyNets), a genome-scale metabolic model of [Clostridium] symbiosum. It holds 5 reactions and 20 genes.
The model file names no subsystems; reactions are grouped by the subsystem or pathway that their identifiers have in BiGG, VMH, KEGG or MetaCyc, so a group may be only a fragment of its pathway.

- 2-Phenylacetamide + H2O + H+ <=> PACT + NH3 in the cytosol. 2-phenylacetamide amidohydrolase (EC 3.5.1.4), encoded by BDF26523.1 or BDF23175.1 or BDF26000.1.
- NAD + CoA + Acetaldehyde <=> NADH + Acetyl-CoA + H+ in the cytosol. acetaldehyde:NAD+ oxidoreductase (CoA-acetylating) (EC 1.2.1.10), encoded by BDF22276.1 or BDF22556.1 or BDF22690.1 or BDF22242.1 or BDF26542.1 or BDF23947.1 or BDF22276.1 or BDF22690.1.
- (3S)-3-Hydroxyadipyl-CoA + NAD + 4 H+ <=> 3-Oxoadipyl-CoA + NADH in the cytosol. (S)-3-hydroxyacyl-CoA:NAD+ oxidoreductase (EC 1.1.1.157, 1.1.1.35), encoded by BDF26507.1.
- Pyruvate + Acetaldehyde <=> 4-Hydroxy-2-oxovalerate in the cytosol. 4-hydroxy-2-oxopentanoate pyruvate-lyase (acetaldehyde-forming) (EC 4.1.3.39), encoded by BDF24596.1 or BDF22820.1 or BDF24377.1.
- 2-Oxoglutarate + L-Phenylalanine <=> L-Glutamate + Phenylpyruvate in the cytosol. L-Phenylalanine:2-oxoglutarate aminotransferase (EC 2.6.1.1, 2.6.1.5, 2.6.1.57), encoded by BDF25228.1 or BDF25528.1 or BDF26254.1 or BDF25228.1 or BDF24755.1 or BDF22539.1 or BDF24813.1 or BDF25437.1.